Pyrimidine catabolism in Actinomyces massiliensis 4401292
Subsystem of AGORA2 Actinomyces massiliensis 4401292, a genome-scale metabolic model of Actinomyces massiliensis 4401292, version 2.01. It holds 5 reactions and 1 gene.

1. 5-Nucleotidase (dUMP) (NTD1), EC 3.1.3.5, 3.1.3.89
   dUMP + H2O → Deoxyuridine + phosphate  (cytosol)
   Genes: W5W_RS14605

2. 5-Nucleotidase (UMP) (NTD2), EC 3.1.3.5
   H2O + UMP → phosphate + Uridine  (cytosol)
   Genes: W5W_RS14605

3. 5-Nucleotidase (dCMP) (NTD3), EC 3.1.3.5, 3.1.3.89
   dCMP + H2O → Deoxycytidine + phosphate  (cytosol)
   Genes: W5W_RS14605

4. 5-Nucleotidase (CMP) (NTD4), EC 3.1.3.5, 3.1.3.91
   CMP + H2O → Cytidine + phosphate  (cytosol)
   Genes: W5W_RS14605

5. 5-Nucleotidase (dTMP) (NTD5), EC 3.1.3.35, 3.1.3.5, 3.1.3.89
   dTMP + H2O → phosphate + Thymidine  (cytosol)
   Genes: W5W_RS14605